E. coli iJR904 (bioasp/meneco-pp): Glycolysis / Gluconeogenesis
Organism: an organism or community that the file does not name
15 reactions.
The model file names no subsystems; reactions are grouped by the subsystem or pathway that their identifiers have in BiGG, VMH, KEGG or MetaCyc, so a group may be only a fragment of its pathway.

- D-Glycerate 2-phosphate <-> Phosphoenolpyruvate + H2O in the cytosol. Enolase (EC 4.2.1.11), no gene assigned.
- D-Glucose 1-phosphate + H2O -> glc-D + Phosphate in the periplasm. Glucose-1-phosphatase (EC 3.1.3.10), no gene assigned.
- Branching glycogen + Phosphate -> D-Glucose 1-phosphate in the cytosol. Glycogen phosphorylase (EC 2.4.1.1), no gene assigned.
- ADPglucose C16H23N5O15P2 -> Glycogen C6H10O5 + ADP C10H12N5O10P2 + H+ in the cytosol. Glycogen synthase (ADPGlc) (EC 2.4.1.21), no gene assigned.
- Branching glycogen -> Glycogen C6H10O5 in the cytosol. Glycogen debranching enzyme (bglycogen -> glycogen) (EC 2.4.1.18), no gene assigned.
- CoA + NAD+ + Pyruvate -> CO2 + Acetyl-CoA + NADH in the cytosol. Pyruvate dehydrogenase (EC 1.2.1, 1.2.1.51, 1.2.4.1), no gene assigned.
- D-Glycerate 2-phosphate <-> 3-Phospho-D-glycerate in the cytosol. Phosphoglycerate mutase (EC 5.4.2.1, 5.4.2.11, 5.4.2.12), no gene assigned.
- ATP C10H12N5O13P3 + H2O + Pyruvate -> Phosphoenolpyruvate + 2 H+ + Phosphate + AMP C10H12N5O7P in the cytosol. Phosphoenolpyruvate synthase (EC 2.7.9.2), no gene assigned.
- D-Fructose 1,6-bisphosphate <-> Glyceraldehyde 3-phosphate + Dihydroxyacetone phosphate in the cytosol. Fructose-bisphosphate aldolase (EC 4.1.2.13), no gene assigned.
- Dihydroxyacetone phosphate <-> Glyceraldehyde 3-phosphate in the cytosol. Triose-phosphate isomerase (EC 5.3.1.1), no gene assigned.
- D-Fructose 1,6-bisphosphate + H2O -> Phosphate + D-Fructose 6-phosphate in the cytosol. Fructose-bisphosphatase (EC 3.1.3.11), no gene assigned.
- ATP C10H12N5O13P3 + D-Fructose 6-phosphate -> ADP C10H12N5O10P2 + H+ + D-Fructose 1,6-bisphosphate in the cytosol. Phosphofructokinase (EC 2.7.1.11), no gene assigned.
- D-Glucose 6-phosphate <-> D-Fructose 6-phosphate in the cytosol. Glucose-6-phosphate isomerase (EC 5.3.1.9), no gene assigned.
- D-Glucose 6-phosphate + H2O -> Phosphate + glc-D in the cytosol. Glucose-6-phosphate phosphatase (EC 3.1.3.58, 3.1.3.9), no gene assigned.
- ATP C10H12N5O13P3 + glc-D -> ADP C10H12N5O10P2 + H+ + D-Glucose 6-phosphate in the cytosol. Hexokinase (D-glucose:ATP) (EC 2.7.1.1, 2.7.1.2), no gene assigned.